Terpenoid backbone biosynthesis in an organism or community that the file does not name
Subsystem of ModelinRefCondition_hpyr (SystemsBioinformatics/cbmpy), a genome-scale metabolic model of an organism or community that the file does not name. It holds 3 reactions.
The model file names no subsystems; reactions are grouped by the subsystem or pathway that their identifiers have in BiGG, VMH, KEGG or MetaCyc, so a group may be only a fragment of its pathway.

1. 2C-methyl-D-erythritol 2,4 cyclodiphosphate dehydratase
   NADPH + 2-C-methyl-D-erythritol 2,4-cyclodiphosphate => H2O + NADP+ + 1-hydroxy-2-methyl-2-(E)-butenyl 4-diphosphate  (cytosol)

2. 1-hydroxy-2-methyl-2-(E)-butenyl 4-diphosphate reductase (ipdp), EC 1.17.1.2
   H+ + NADPH + 1-hydroxy-2-methyl-2-(E)-butenyl 4-diphosphate => H2O + NADP+ + Isopentenyl diphosphate  (cytosol)

3. 1-hydroxy-2-methyl-2-(E)-butenyl 4-diphosphate reductase (dmpp), EC 1.17.1.2
   H+ + NADPH + 1-hydroxy-2-methyl-2-(E)-butenyl 4-diphosphate => H2O + NADP+ + Dimethylallyl diphosphate  (cytosol)